AGORA2 Streptococcus mutans TCI 278: Histidine metabolism
Organism: Streptococcus mutans TCI 278
15 reactions and 26 genes.

1. ATP phosphoribosyltransferase (ATPPRT), EC 2.4.2.17
   ATP + 5-Phospho-alpha-D-ribose 1-diphosphate => Diphosphate + 1-(5-Phosphoribosyl)-ATP  (cytosol)
   Genes: (WP_002269760.1 or KC5_RS0105605) or (unknown gene and (KC5_RS0105610 or WP_019320723.1))
   MetaNetX MNXR68424

2. phosphoribosyl-ATP pyrophosphatase (PRATPP), EC 3.6.1.31
   H2O + 1-(5-Phosphoribosyl)-ATP => H+ + Diphosphate + 1-(5-Phosphoribosyl)-AMP  (cytosol)
   Genes: ((KC5_RS0105560 or WP_019312567.1) and KC5_RS0105555) or WP_002265591.1
   MetaNetX MNXR4426

3. phosphoribosyl-AMP cyclohydrolase (PRAMPC), EC 3.5.4.19
   H2O + 1-(5-Phosphoribosyl)-AMP => 1-(5-Phosphoribosyl)-5-[(5-phosphoribosylamino)methylideneamino]imidazole-4-carboxamide  (cytosol)
   Genes: KC5_RS0105555 and (KC5_RS0105560 or WP_019312567.1)
   MetaNetX MNXR4424

4. 1-(5-phosphoribosyl)-5-[(5-phosphoribosylamino)methylideneamino)imidazole-4-carboxamide isomerase (PRMICI), EC 5.3.1.16
   1-(5-Phosphoribosyl)-5-[(5-phosphoribosylamino)methylideneamino]imidazole-4-carboxamide <=> 5-[(5-phospho-1-deoxyribulos-1-ylamino)methylideneamino]-1-(5-phosphoribosyl)imidazole-4-carboxamide  (cytosol)
   Genes: KC5_RS0105570 or WP_002276905.1
   MetaNetX MNXR4439

5. Imidazole-glycerol-3-phosphate synthase (IG3PS), EC 2.4.2.-
   L-glutamine + 5-[(5-phospho-1-deoxyribulos-1-ylamino)methylideneamino]-1-(5-phosphoribosyl)imidazole-4-carboxamide => 5-Amino-1-(5-Phospho-D-ribosyl)imidazole-4-carboxamide + D-erythro-1-(Imidazol-4-yl)glycerol 3-phosphate + L-glutamate + H+  (cytosol)
   Genes: KC5_RS0105575 and (KC5_RS0105565 or WP_002351147.1)
   MetaNetX MNXR31741

6. imidazoleglycerol-phosphate dehydratase (IGPDH), EC 4.2.1.19
   D-erythro-1-(Imidazol-4-yl)glycerol 3-phosphate => H2O + 3-(Imidazol-4-yl)-2-oxopropyl phosphate  (cytosol)
   Genes: KC5_RS0105585 or WP_002306984.1
   MetaNetX MNXR3090

7. Histidinol-phosphate aminotransferase (EC 2.6.1.9) (HSTPTr)
   2-Oxoglutarate + L-Histidinol phosphate <=> L-glutamate + 3-(Imidazol-4-yl)-2-oxopropyl phosphate  (cytosol)
   Genes: unknown gene and (KC5_RS0105615 or WP_002263171.1)
   MetaNetX MNXR31722

8. formimidoylglutamase (FGLU), EC 3.5.3.8
   N-Formimidoyl-L-glutamate + H2O + H+ => Formamide + L-glutamate  (cytosol)
   Genes: KC5_RS0100210 or WP_025984638.1
   MetaNetX MNXR33152

9. histidinol-phosphatase (HISTP), EC 3.1.3.15
   H2O + L-Histidinol phosphate => L-Histidinol + phosphate  (cytosol)
   Genes: KC5_RS0106490
   MetaNetX MNXR2969

10. histidinol dehydrogenase (HISTD), EC 1.1.1.23
   H2O + L-Histidinol + 2 NAD+ => 3 H+ + L-histidine + 2 NADH  (cytosol)
   Genes: KC5_RS0105595 or WP_019320722.1
   MetaNetX MNXR2968

11. Histidine Decarboxylase (HISDC), EC 4.1.1.22, 4.1.1.28
   H+ + L-histidine => CO2 + Histamine  (cytosol)
   Genes: WP_002274006.1 or KC5_RS0103110
   Rhea 20843; KEGG R01167; MetaNetX MNXR100581

12. L-histidinol:NAD+ oxidoreductase (HISTDOX)
   L-Histidinol + NAD+ <=> H+ + L-Histidinal + NADH  (cytosol)
   Genes: (WP_019320722.1 or KC5_RS0105595) or (KC5_RS0105595 or WP_019320722.1)
   MetaNetX MNXR58251

13. L-histidinal:NAD+ oxidoreductase (HISTLOX)
   H2O + L-Histidinal + NAD+ => 2 H+ + L-histidine + NADH  (cytosol)
   Genes: (KC5_RS0105595 or WP_019320722.1) or (WP_019320722.1 or KC5_RS0105595)
   MetaNetX MNXR59227

14. iad[c] amidohydrolase (INHINDH), EC 3.5.1.4
   H2O + Indole-3-acetamide => indole-3-acetate + Ammonium  (cytosol)
   Genes: KC5_RS0108370
   MetaNetX MNXR81679

15. N-Formyl-L-aspartate amidohydrolase (NFASPAH)
   H2O + N-Formyl-L-aspartate <=> L-aspartate + Formate  (cytosol)
   Genes: KC5_RS0107925

Genes: WP_002269760.1, KC5_RS0105605, KC5_RS0105610, WP_019320723.1, KC5_RS0100210, WP_025984638.1, WP_002274006.1, KC5_RS0103110, KC5_RS0105595, WP_019320722.1, KC5_RS0106490, KC5_RS0105615, WP_002263171.1, KC5_RS0105575, KC5_RS0105565, WP_002351147.1, KC5_RS0105585, WP_002306984.1, KC5_RS0108370, KC5_RS0107925, KC5_RS0105555, KC5_RS0105560, WP_019312567.1, WP_002265591.1, KC5_RS0105570, WP_002276905.1